Azotobacter vinelandii DJ (jmcamza/biotech-strains-gems): Tyrosine metabolism
Organism: Azotobacter vinelandii DJ
6 reactions and 6 genes.
The model file names no subsystems; reactions are grouped by the subsystem or pathway that their identifiers have in BiGG, VMH, KEGG or MetaCyc, so a group may be only a fragment of its pathway.

reaction | equation | compartment | EC | gene rule | PMID
34HPPOR: 4 Hydroxyphenylpyruvateoxygen oxidoreductase | 3-(4-Hydroxyphenyl)pyruvate + O2 -> CO2 + Homogentisate | cytosol | 1.13.11.27 | hppD | -
HGNTOR: Homogentisateoxygen 1 2 oxidoreductase  decyclizing | O2 + Homogentisate -> H+ + 4 Maleylacetoacetate | cytosol | 1.13.11.5 | WP_012700166.1 | -
MACACI: Maleylacetoacetate isomerase | 4 Maleylacetoacetate -> 4 Fumarylacetoacetate | cytosol | 5.2.1.2 | maiA | -
FUMAC: Fumarylacetoacetase | H2O + 4 Fumarylacetoacetate -> Acetoacetate + Fumarate + H+ | cytosol | 3.7.1.2 | fahA | -
HHDDI: 2-hydroxyhepta-2,4-diene-1,7-dioate isomerase | 2-Hydroxyhepta-2-4-dienedioate <-> 2-Oxohept-3-ene-1,7-dioate | cytosol | - | ACZ5DL_RS00850 | -
OHEDH: 2-oxo-hept-3-ene-1,7-dioate hydratase | H2O + 2-Oxohept-3-ene-1,7-dioate -> 2,4-Dihydroxyhept-2-enedioate | cytosol | 4.2.1.- | dmpH | -

Genes: hppD, fahA, WP_012700166.1, ACZ5DL_RS00850, maiA, dmpH